Methionine and cysteine metabolism in Clostridium botulinum F str Langeland
Subsystem of AGORA2 Clostridium botulinum F str Langeland, a genome-scale metabolic model of Clostridium botulinum F str Langeland, version 2.01. It holds 24 reactions and 34 genes.

- L-homoserine + Succinyl-CoA → CoA + O-Succinyl-L-homoserine in the cytosol. homoserine O-succinyltransferase (EC 2.3.1.46), encoded by 441772.13.1853.peg. MetaNetX MNXR3051.
- Hydrogen sulfide + O-Succinyl-L-homoserine → H+ + L-homocysteine + Succinate in the cytosol. O-succinylhomoserine lyase (H2S), irreversible (EC 4.2.99.9), encoded by CLI_RS09490. MetaNetX MNXR32404.
- S-Adenosyl-L-homocysteine + H2O ⇌ Adenosine + L-homocysteine in the cytosol. Adenosylhomocysteinase (EC 3.3.1.1), encoded by WP_011987322.1. MetaNetX MNXR578.
- O-Acetyl-L-homoserine + Reduced thioredoxin + thiosulfate(2-) ⇌ Acetate + H+ + L-homocysteine + Sulfite + Oxidized thioredoxin in the cytosol. O-Acetyl-L-homoserine acetate-lyase (EC 2.5.1.49), encoded by CLI_RS09490. MetaNetX MNXR93985.
- O-Acetyl-L-serine + Reduced thioredoxin + thiosulfate(2-) ⇌ Acetate + L-cysteine + H+ + Sulfite + Oxidized thioredoxin in the cytosol. cysteine synthase (Thiosulfate) (EC 2.5.1.47), encoded by CLI_RS06120 or WP_011987678.1 or CLI_RS01190. MetaNetX MNXR82091.
- L-cysteine + H2O → Hydrogen sulfide + Ammonium + Pyruvate in the cytosol. Cysteine Desulfhydrase (EC 4.4.1.1), encoded by CLI_RS03910 or (WP_011987679.1 or CLI_RS07290 or CLI_RS09935 or WP_003402759.1). MetaNetX MNXR82085.
- O-Acetyl-L-homoserine + Hydrogen sulfide → Acetate + H+ + L-homocysteine in the cytosol. O-acetylhomoserine (thiol)-lyase (EC 2.5.1.49), encoded by 441772.13.1855.peg. MetaNetX MNXR30666.
- L-homocysteine + L-serine → L-cystathionine + H2O in the cytosol. Cystathionine Beta-Synthase (EC 4.2.1.22), encoded by 441772.13.1180_5.peg or 441772.13.197_5.peg or 441772.13.741_8.peg. Rhea 10115; KEGG R01290; MetaNetX MNXR97019.
- L-cystathionine + H2O → 2-Oxobutanoate + L-cysteine + Ammonium in the cytosol. Cystathionine G-Lyase (EC 4.4.1.1), encoded by CLI_RS03910. Rhea 14008; KEGG R01001; MetaNetX MNXR97012.
- L-cystathionine + H2O → L-homocysteine + Ammonium + Pyruvate in the cytosol. cystathionine b-lyase (EC 4.4.1.8), encoded by 441772.13.1413_18.peg. MetaNetX MNXR93712.
- 5-Methyltetrahydrofolate + L-homocysteine → H+ + L-methionine + 5,6,7,8-Tetrahydrofolate in the cytosol. Methionine Synthase (EC 2.1.1.13), encoded by 441772.13.1620.peg. Rhea 11175; KEGG R00946; MetaNetX MNXR101481.
- ATP + H2O + L-methionine → S-Adenosyl-L-methionine + phosphate + Diphosphate in the cytosol. Methionine Adenosyltransferase (EC 2.5.1.6), encoded by CLI_RS00995. Rhea 21083; KEGG R00177; MetaNetX MNXR101407.
- S-Adenosyl-L-methionine + DNA cytosine → S-Adenosyl-L-homocysteine + DNA 5-methylcytosine + H+ in the cytosol. S-Adenosyl-L-methionine DNA cytosine-5--methyltransferase, encoded by CLI_RS03915. MetaNetX MNXR59724.
- S-Adenosyl-L-homocysteine + H2O ⇌ Adenine + S-Ribosyl-L-homocysteine in the cytosol. S-adenosylhomocysteine nucleosidase reversible (EC 3.2.2.9), encoded by CLI_RS07585 and CLI_RS07585. MetaNetX MNXR579.
- S-Ribosyl-L-homocysteine → 4,5-dihydroxy-2,3-pentanedione + L-homocysteine in the cytosol. S-ribosylhomocysteine cleavage enzyme (EC 4.4.1.21), encoded by CLI_RS03905. MetaNetX MNXR4623.
- 3 S-Adenosyl-L-methionine ⇌ 3 5-Methylthioadenosine + 4 H+ + Nicotianamine in the cytosol. S-adenosyl-L-methionine:S-adenosyl-L-methionine 3-amino-3-carboxypropyltransferase, encoded by WP_011987678.1 or CLI_RS01190 or CLI_RS06120.
- L-Methionine Sulfoxide + Reduced thioredoxin ⇌ H2O + L-methionine + Oxidized thioredoxin in the cytosol. L-methionine-S-oxide reductase, reversible (EC 1.8.4.13, 1.8.4.14), encoded by CLI_RS09730 or CLI_RS07240. MetaNetX MNXR83306.
- 3-Sulfolactate ⇌ H+ + Pyruvate + Sulfite in the cytosol. 3-sulfolactate bisulfite-lyase, encoded by CLI_RS10915.
- 3-mercaptopyruvate + Sulfite → Pyruvate + thiosulfate(2-) in the cytosol. 3-Mercaptopyruvate:Cyanide Sulfurtransferase (EC 2.8.1.2), encoded by CLI_RS11310 or WP_012100230.1. Rhea 21743; KEGG R03105.
- O-Acetyl-L-serine + Hydrogen sulfide → Acetate + L-cysteine + H+ in the cytosol. cysteine synthase (EC 2.5.1.47), encoded by 441772.13.1180_5.peg or 441772.13.197_5.peg or 441772.13.741_8.peg. MetaNetX MNXR30965.
- 3-Mercaptolactate + NAD+ ⇌ H+ + 3-mercaptopyruvate + NADH in the cytosol. 3-Mercaptolactate:NAD+ Oxidoreductase (EC 1.1.1.27), encoded by CLI_RS07805 or WP_012099630.1. MetaNetX MNXR69411.
- hydrogen cyanide + 3-mercaptopyruvate → H+ + Pyruvate + thiocyanate in the cytosol. 3-Mercaptopyruvate Sulfurtransferase (EC 2.8.1.2), encoded by WP_012100230.1 or CLI_RS11310. KEGG R03106; MetaNetX MNXR101422.
- Acetyl-CoA + L-serine → O-Acetyl-L-serine + CoA in the cytosol. Serine acetyltransferase (EC 2.3.1.30), encoded by 441772.13.198_1.peg or 441772.13.2118_4.peg or 441772.13.3128_3.peg or 441772.13.938_4.peg. MetaNetX MNXR4808.
- L-serine → Ammonium + Pyruvate in the cytosol. L-Serine Ammonia-Lyase Ec:4.3.1.17, encoded by CLI_RS06295 and CLI_RS06300. MetaNetX MNXR84190.

Genes: WP_011987322.1, CLI_RS07585, 441772.13.1855.peg, CLI_RS09490, CLI_RS03915, WP_011987678.1, CLI_RS01190, CLI_RS06120, CLI_RS03910, WP_011987679.1, CLI_RS07290, CLI_RS09935, WP_003402759.1, 441772.13.1180_5.peg, 441772.13.197_5.peg, 441772.13.741_8.peg, 441772.13.1413_18.peg, CLI_RS11310, WP_012100230.1, 441772.13.1853.peg, CLI_RS07805, WP_012099630.1, CLI_RS00995, 441772.13.1620.peg, CLI_RS09730, CLI_RS07240, CLI_RS03905, 441772.13.198_1.peg, 441772.13.2118_4.peg, 441772.13.3128_3.peg, 441772.13.938_4.peg, CLI_RS10915, CLI_RS06295, CLI_RS06300